De Novo Triacylglycerol Biosynthesis TG(i-21:0/i-17:0/8:0) (SMP0041387, PW042291)

Organism: Homo sapiens
Category: Metabolic

Description
A triglyceride (TG, triacylglycerol, TAG, or triacylglyceride) is an ester derived from glycerol and three fatty acids. Triglycerides are the main constituents of body fat in humans and other animals, as well as vegetable fat. They are also present in the blood to enable the bidirectional transference of adipose fat and blood glucose from the liver, and are a major component of human skin oils. (Wikipedia) De novo biosynthesis of triglycerides is also known as the phosphatidic acid pathway, and it is mainly associated with the liver and adipose tissue. All membrane-localized enzymes are coloured dark green in the image. First, dihydroxyacetone phosphate (or glycerone phosphate) from glycolysis is used by the cytosolic enzyme glycerol-3-phosphate dehydrogenase [NAD(+)] to synthesize sn-glycerol 3-phosphate. Second, the mitochondrial outer membrane enzyme glycerol-3-phosphate acyltransferase esterifies an acyl-group to the sn-1 position of sn-glycerol 3-phosphate to form 1-acyl-sn-glycerol 3-phosphate (lysophosphatidic acid or LPA). The next three steps are localized to the endoplasmic reticulum membrane. The enzyme 1-acyl-sn-glycerol-3-phosphate acyltransferase converts LPA into phosphatidic acid (1,2-diacyl-sn-glycerol 3-phosphate) by esterifying an acyl-group to the sn-2 position of the glycerol backbone. Next, magnesium-dependent phosphatidate phosphatase catalyzes the conversion of phosphatidic acid into diacylglycerol. Last, the enzyme diacylglycerol O-acyltransferase synthesizes triacylglycerol from diacylglycerol and a fatty acyl-CoA.

Reactions and transport
1. NADH + Dihydroxyacetone phosphate + Hydrogen Ion => NAD + Glycerol 3-phosphate; catalysed by Glycerol-3-phosphate dehydrogenase [NAD(+)], cytoplasmic (GPD1)
2. Isoheneicosanoyl-CoA + Glycerol 3-phosphate => Coenzyme A + LPA(i-21:0/0:0); catalysed by Glycerol-3-phosphate acyltransferase 1, mitochondrial (GPAM)
3. LPA(i-21:0/0:0) + Isoheptadecanoyl-CoA => Coenzyme A + PA(i-21:0/i-17:0); catalysed by 1-acyl-sn-glycerol-3-phosphate acyltransferase alpha (AGPAT1)
4. Water + PA(i-21:0/i-17:0) => DG(i-21:0/i-17:0/0:0) + Phosphate; catalysed by Phosphatidate phosphatase LPIN1 (LPIN1)
5. DG(i-21:0/i-17:0/0:0) + Octanoyl-CoA => Coenzyme A + TG(i-21:0/i-17:0/8:0); catalysed by Diacylglycerol O-acyltransferase 1 (DGAT1)

Linked pathways
Glycolysis via Dihydroxyacetone phosphate

Proteins
Glycerol-3-phosphate acyltransferase 1, mitochondrial (GPAM, Q9HCL2); Glycerol-3-phosphate dehydrogenase [NAD(+)], cytoplasmic (GPD1, P21695); 1-acyl-sn-glycerol-3-phosphate acyltransferase alpha (AGPAT1, Q99943); Diacylglycerol O-acyltransferase 1 (DGAT1, O75907); Phosphatidate phosphatase LPIN1 (LPIN1, Q14693)

Metabolites
Coenzyme A; DG(i-21:0/i-17:0/0:0); Dihydroxyacetone phosphate; Glycerol 3-phosphate; Hydrogen Ion; Isoheneicosanoyl-CoA; Isoheptadecanoyl-CoA; LPA(i-21:0/0:0); NAD; NADH; Octanoyl-CoA; PA(i-21:0/i-17:0); Phosphate; TG(i-21:0/i-17:0/8:0); Water

References
PMID 18238778, PMID 21873652, PMID 16214399, PMID 8944226, PMID 24549054, PMID 7772607, PMID 14702039, PMID 17974005